Reactions with no subsystem in an organism or community that the file does not name (part 9 of 119)
Subsystem of pcSecKmarx_NG (edkerk/pcSecYeastSpecies), a genome-scale metabolic model of an organism or community that the file does not name. It holds 17609 reactions and 738 genes.

1607. 2,5-diamino-6-(5-phospho-D-ribitylamino)pyrimidin-4(3H)-one:NAD+ 1'-oxidoreductase (r_0941_fwd)
   H+ + NADH + 2,5-diamino-4-hydroxy-6-(5-phosphoribosylamino)pyrimidine → NAD + 2,5-diamino-6-(5-phospho-D-ribitylamino)pyrimidin-4(3H)-one  (cytoplasm)
   Genes: KLMA_40225

1608. 2,5-diamino-6-(5-phospho-D-ribitylamino)pyrimidin-4(3H)-one:NAD+ 1'-oxidoreductase (r_0941_rvs)
   NAD + 2,5-diamino-6-(5-phospho-D-ribitylamino)pyrimidin-4(3H)-one → H+ + NADH + 2,5-diamino-4-hydroxy-6-(5-phosphoribosylamino)pyrimidine  (cytoplasm)
   Genes: KLMA_40225

1609. 2,5-diamino-6-(5-phospho-D-ribitylamino)pyrimidin-4(3H)-one:NADP+ 1'-oxidoreductase (r_0942_fwd)
   H+ + NADPH + 2,5-diamino-4-hydroxy-6-(5-phosphoribosylamino)pyrimidine → NADP(+) + 2,5-diamino-6-(5-phospho-D-ribitylamino)pyrimidin-4(3H)-one  (cytoplasm)
   Genes: KLMA_40225

1610. Pyridoxine:NADP+ 4-oxidoreductase (r_0946)
   NADP(+) + pyridoxine → H+ + NADPH + pyridoxal  (cytoplasm)
   Genes: KLMA_30365

1611. ATP:pyridoxal 5'-phosphotransferase (r_0944_1)
   ATP + pyridoxal → H+ + ADP + pyridoxal 5-phosphate  (cytoplasm)
   Genes: KLMA_10714

1612. ATP:pyridoxal 5'-phosphotransferase (r_0944_2)
   ATP + pyridoxal → H+ + ADP + pyridoxal 5-phosphate  (cytoplasm)
   Genes: KLMA_30504

1613. NADP+ 2'-phosphohydrolase (r_0951)
   H2O + NADP(+) → NAD + phosphate  (cytoplasm)
   Genes: KLMA_70102

1614. (R)-Pantoate:NADP+ 2-oxidoreductase (r_0973_fwd)
   NADP(+) + (R)-pantoate → H+ + NADPH + 2-dehydropantoate  (cytoplasm)
   Genes: KLMA_30545

1615. (R)-Pantoate:NADP+ 2-oxidoreductase (r_0973_rvs)
   H+ + NADPH + 2-dehydropantoate → NADP(+) + (R)-pantoate  (cytoplasm)
   Genes: KLMA_30545

1616. (R)-Pantoate:beta-alanine ligase (AMP-forming) (r_0841)
   ATP + beta-alanine + (R)-pantoate → H+ + AMP + diphosphate + (R)-pantothenate  (cytoplasm)
   Genes: KLMA_70385

1617. ATP:pantothenate 4'-phosphotransferase (r_0974)
   2 H+ + ATP + (R)-pantothenate → ADP + (R)-4-phosphopantothenic acid  (cytoplasm)
   Genes: KLMA_10036

1618. dihydrofolate:NADP+ oxidoreductase (r_1016_fwd)
   NADP(+) + dihydrofolic acid → H+ + NADPH + folate  (cytoplasm)
   Genes: KLMA_20779

1619. 5,6,7,8-tetrahydrofolate:NADP+ oxidoreductase (r_1007)
   4 H+ + 2 NADPH + folate → 2 NADP(+) + THF  (cytoplasm)
   Genes: KLMA_20779

1620. 6-oxohexanoate:NADP oxidoreductase (r_1083_1_fwd)
   H2O + NADP(+) + adipate semialdehyde → H+ + NADPH + adipate  (cytoplasm)
   Genes: KLMA_20673

1621. 6-oxohexanoate:NADP oxidoreductase (r_1083_1_rvs)
   H+ + NADPH + adipate → H2O + NADP(+) + adipate semialdehyde  (cytoplasm)
   Genes: KLMA_20673

1622. 6-oxohexanoate:NADP oxidoreductase (r_1083_2_fwd)
   H2O + NADP(+) + adipate semialdehyde → H+ + NADPH + adipate  (cytoplasm)
   Genes: KLMA_50012

1623. 6-oxohexanoate:NADP oxidoreductase (r_1083_2_rvs)
   H+ + NADPH + adipate → H2O + NADP(+) + adipate semialdehyde  (cytoplasm)
   Genes: KLMA_50012

1624. 6-oxohexanoate:NADP oxidoreductase (r_1083_3_fwd)
   H2O + NADP(+) + adipate semialdehyde → H+ + NADPH + adipate  (cytoplasm)
   Genes: KLMA_40404

1625. 6-oxohexanoate:NADP oxidoreductase (r_1083_3_rvs)
   H+ + NADPH + adipate → H2O + NADP(+) + adipate semialdehyde  (cytoplasm)
   Genes: KLMA_40404

1626. 6-oxohexanoate:NADP oxidoreductase (r_1083_4_fwd)
   H2O + NADP(+) + adipate semialdehyde → H+ + NADPH + adipate  (cytoplasm)
   Genes: KLMA_10742

1627. 6-oxohexanoate:NADP oxidoreductase (r_1083_4_rvs)
   H+ + NADPH + adipate → H2O + NADP(+) + adipate semialdehyde  (cytoplasm)
   Genes: KLMA_10742

1628. 6-oxohexanoate:NADP oxidoreductase (r_1083_5_fwd)
   H2O + NADP(+) + adipate semialdehyde → H+ + NADPH + adipate  (cytoplasm)
   Genes: KLMA_20672

1629. 6-oxohexanoate:NADP oxidoreductase (r_1083_5_rvs)
   H+ + NADPH + adipate → H2O + NADP(+) + adipate semialdehyde  (cytoplasm)
   Genes: KLMA_20672

1630. 6-Hydroxyhexanoate:NADP+ oxidoreductase (r_1084_1_fwd)
   NADP(+) + 6-hydroxyhexanoic acid → H+ + NADPH + adipate semialdehyde  (cytoplasm)
   Genes: KLMA_40102

1631. 6-Hydroxyhexanoate:NADP+ oxidoreductase (r_1084_1_rvs)
   H+ + NADPH + adipate semialdehyde → NADP(+) + 6-hydroxyhexanoic acid  (cytoplasm)
   Genes: KLMA_40102

1632. 6-Hydroxyhexanoate:NADP+ oxidoreductase (r_1084_2_fwd)
   NADP(+) + 6-hydroxyhexanoic acid → H+ + NADPH + adipate semialdehyde  (cytoplasm)
   Genes: KLMA_40220

1633. 6-Hydroxyhexanoate:NADP+ oxidoreductase (r_1084_2_rvs)
   H+ + NADPH + adipate semialdehyde → NADP(+) + 6-hydroxyhexanoic acid  (cytoplasm)
   Genes: KLMA_40220

1634. 6-Hydroxyhexanoate:NADP+ oxidoreductase (r_1084_3_fwd)
   NADP(+) + 6-hydroxyhexanoic acid → H+ + NADPH + adipate semialdehyde  (cytoplasm)
   Genes: KLMA_80306

1635. 6-Hydroxyhexanoate:NADP+ oxidoreductase (r_1084_3_rvs)
   H+ + NADPH + adipate semialdehyde → NADP(+) + 6-hydroxyhexanoic acid  (cytoplasm)
   Genes: KLMA_80306

1636. 6-Hydroxyhexanoate:NADP+ oxidoreductase (r_1084_4_fwd)
   NADP(+) + 6-hydroxyhexanoic acid → H+ + NADPH + adipate semialdehyde  (cytoplasm)
   Genes: KLMA_20158

1637. 6-Hydroxyhexanoate:NADP+ oxidoreductase (r_1084_4_rvs)
   H+ + NADPH + adipate semialdehyde → NADP(+) + 6-hydroxyhexanoic acid  (cytoplasm)
   Genes: KLMA_20158

1638. 6-Hydroxyhexanoate:NADP+ oxidoreductase (r_1084_5_fwd)
   NADP(+) + 6-hydroxyhexanoic acid → H+ + NADPH + adipate semialdehyde  (cytoplasm)
   Genes: KLMA_80339

1639. 6-Hydroxyhexanoate:NADP+ oxidoreductase (r_1084_5_rvs)
   H+ + NADPH + adipate semialdehyde → NADP(+) + 6-hydroxyhexanoic acid  (cytoplasm)
   Genes: KLMA_80339

1640. 6-Hydroxyhexanoate:NADP+ oxidoreductase (r_1084_6_fwd)
   NADP(+) + 6-hydroxyhexanoic acid → H+ + NADPH + adipate semialdehyde  (cytoplasm)
   Genes: KLMA_60425

1641. 6-Hydroxyhexanoate:NADP+ oxidoreductase (r_1084_6_rvs)
   H+ + NADPH + adipate semialdehyde → NADP(+) + 6-hydroxyhexanoic acid  (cytoplasm)
   Genes: KLMA_60425

1642. carboxyphosphamide:NADP+ oxidoreductase (r_1093_1_fwd)
   H2O + NADP(+) + aldophosphamide → H+ + NADPH + carboxyphosphamide  (cytoplasm)
   Genes: KLMA_20673

1643. carboxyphosphamide:NAD+ oxidoreductase (r_1091_1_rvs)
   H+ + NADH + carboxyphosphamide → H2O + NAD + aldophosphamide  (cytoplasm)
   Genes: KLMA_20673

1644. 4-glutathionyl cyclophosphamide hydrolase (r_1089)
   glutathione + aldophosphamide → H+ + H2O + 4-glutathionyl cyclophosphamide  (cytoplasm)
   Genes: KLMA_50619

1645. carboxyphosphamide:NAD+ oxidoreductase (r_1091_1_fwd)
   H2O + NAD + aldophosphamide → H+ + NADH + carboxyphosphamide  (cytoplasm)
   Genes: KLMA_20673

1646. carboxyphosphamide:NAD+ oxidoreductase (r_1091_2_rvs)
   H+ + NADH + carboxyphosphamide → H2O + NAD + aldophosphamide  (cytoplasm)
   Genes: KLMA_50012

1647. carboxyphosphamide:NAD+ oxidoreductase (r_1091_2_fwd)
   H2O + NAD + aldophosphamide → H+ + NADH + carboxyphosphamide  (cytoplasm)
   Genes: KLMA_50012

1648. carboxyphosphamide:NAD+ oxidoreductase (r_1091_3_rvs)
   H+ + NADH + carboxyphosphamide → H2O + NAD + aldophosphamide  (cytoplasm)
   Genes: KLMA_40404

1649. carboxyphosphamide:NAD+ oxidoreductase (r_1091_3_fwd)
   H2O + NAD + aldophosphamide → H+ + NADH + carboxyphosphamide  (cytoplasm)
   Genes: KLMA_40404

1650. carboxyphosphamide:NAD+ oxidoreductase (r_1091_4_rvs)
   H+ + NADH + carboxyphosphamide → H2O + NAD + aldophosphamide  (cytoplasm)
   Genes: KLMA_10742

1651. carboxyphosphamide:NAD+ oxidoreductase (r_1091_4_fwd)
   H2O + NAD + aldophosphamide → H+ + NADH + carboxyphosphamide  (cytoplasm)
   Genes: KLMA_10742

1652. carboxyphosphamide:NAD+ oxidoreductase (r_1091_5_rvs)
   H+ + NADH + carboxyphosphamide → H2O + NAD + aldophosphamide  (cytoplasm)
   Genes: KLMA_20672

1653. carboxyphosphamide:NAD+ oxidoreductase (r_1091_5_fwd)
   H2O + NAD + aldophosphamide → H+ + NADH + carboxyphosphamide  (cytoplasm)
   Genes: KLMA_20672

1654. carboxyphosphamide:NADP+ oxidoreductase (r_1093_1_rvs)
   H+ + NADPH + carboxyphosphamide → H2O + NADP(+) + aldophosphamide  (cytoplasm)
   Genes: KLMA_20673

1655. carboxyphosphamide:NADP+ oxidoreductase (r_1093_2_fwd)
   H2O + NADP(+) + aldophosphamide → H+ + NADPH + carboxyphosphamide  (cytoplasm)
   Genes: KLMA_50012

1656. carboxyphosphamide:NADP+ oxidoreductase (r_1093_2_rvs)
   H+ + NADPH + carboxyphosphamide → H2O + NADP(+) + aldophosphamide  (cytoplasm)
   Genes: KLMA_50012

1657. carboxyphosphamide:NADP+ oxidoreductase (r_1093_3_fwd)
   H2O + NADP(+) + aldophosphamide → H+ + NADPH + carboxyphosphamide  (cytoplasm)
   Genes: KLMA_40404

1658. carboxyphosphamide:NADP+ oxidoreductase (r_1093_3_rvs)
   H+ + NADPH + carboxyphosphamide → H2O + NADP(+) + aldophosphamide  (cytoplasm)
   Genes: KLMA_40404

1659. carboxyphosphamide:NADP+ oxidoreductase (r_1093_4_fwd)
   H2O + NADP(+) + aldophosphamide → H+ + NADPH + carboxyphosphamide  (cytoplasm)
   Genes: KLMA_10742

1660. carboxyphosphamide:NADP+ oxidoreductase (r_1093_4_rvs)
   H+ + NADPH + carboxyphosphamide → H2O + NADP(+) + aldophosphamide  (cytoplasm)
   Genes: KLMA_10742

1661. carboxyphosphamide:NADP+ oxidoreductase (r_1093_5_fwd)
   H2O + NADP(+) + aldophosphamide → H+ + NADPH + carboxyphosphamide  (cytoplasm)
   Genes: KLMA_20672

1662. carboxyphosphamide:NADP+ oxidoreductase (r_1093_5_rvs)
   H+ + NADPH + carboxyphosphamide → H2O + NADP(+) + aldophosphamide  (cytoplasm)
   Genes: KLMA_20672

1663. (3R)-3-Hydroxyacyl-CoA:NADP+ oxidoreductase (r_1118_fwd)
   NADP(+) + (3R)-3-hydroxyacyl-CoA → H+ + NADPH + 3-oxoacyl-CoA  (cytoplasm)
   Genes: KLMA_30357

1664. (3R)-3-Hydroxyacyl-CoA:NADP+ oxidoreductase (r_1118_rvs)
   H+ + NADPH + 3-oxoacyl-CoA → NADP(+) + (3R)-3-hydroxyacyl-CoA  (cytoplasm)
   Genes: KLMA_30357

1665. D-Arabinose:NADP+ 1-oxidoreductase (r_1168_fwd)
   NADP(+) + D-arabinose → H+ + NADPH + D-arabinono-1,4-lactone  (cytoplasm)
   Genes: KLMA_30577

1666. D-Arabinose:NAD+ 1-oxidoreductase (r_1167_1_rvs)
   H+ + NADH + D-arabinono-1,4-lactone → NAD + D-arabinose  (cytoplasm)
   Genes: KLMA_30577

1667. D-Arabinose:NAD+ 1-oxidoreductase (r_1167_1_fwd)
   NAD + D-arabinose → H+ + NADH + D-arabinono-1,4-lactone  (cytoplasm)
   Genes: KLMA_30577

1668. D-Arabinose:NAD+ 1-oxidoreductase (r_1167_2_rvs)
   H+ + NADH + D-arabinono-1,4-lactone → NAD + D-arabinose  (cytoplasm)
   Genes: KLMA_40310

1669. D-Arabinose:NAD+ 1-oxidoreductase (r_1167_2_fwd)
   NAD + D-arabinose → H+ + NADH + D-arabinono-1,4-lactone  (cytoplasm)
   Genes: KLMA_40310

1670. D-Arabinose:NADP+ 1-oxidoreductase (r_1168_rvs)
   H+ + NADPH + D-arabinono-1,4-lactone → NADP(+) + D-arabinose  (cytoplasm)
   Genes: KLMA_30577

1671. S-(hydroxymethyl)glutathione:NADP+ oxidoreductase (r_1205_1)
   NADP(+) + S-(hydroxymethyl)glutathione → NADPH + S-formylglutathione  (cytoplasm)
   Genes: KLMA_50315

1672. S-Formylglutathione hydrolase (r_0162)
   H2O + S-formylglutathione → H+ + formate + glutathione  (cytoplasm)
   Genes: KLMA_50082

1673. D-ribulose 5-phosphate formate-lyase (L-3,4-dihydroxybutan-2-one 4-phosphate-forming) (r_0940_rvs)
   formate + 2-hydroxy-3-oxobutyl phosphate → H+ + D-ribulose 5-phosphate  (cytoplasm)
   Genes: KLMA_50270

1674. D-ribulose 5-phosphate formate-lyase (L-3,4-dihydroxybutan-2-one 4-phosphate-forming) (r_0940_fwd)
   H+ + D-ribulose 5-phosphate → formate + 2-hydroxy-3-oxobutyl phosphate  (cytoplasm)
   Genes: KLMA_50270

1675. 5-amino-6-(D-ribitylamino)uracil butanedionetransferase (r_0938)
   5-amino-6-(D-ribitylamino)uracil + 2-hydroxy-3-oxobutyl phosphate → 3 H+ + 2 H2O + phosphate + 6,7-dimethyl-8-(1-D-ribityl)lumazine  (cytoplasm)
   Genes: KLMA_20629

1676. 6,7-Dimethyl-8-(1-D-ribityl)lumazine:6,7-dimethyl-8-(1-D-ribityl)lumazine 2,3-butanediyltransferase (r_0932)
   H+ + 2 6,7-dimethyl-8-(1-D-ribityl)lumazine → 5-amino-6-(D-ribitylamino)uracil + riboflavin  (cytoplasm)
   Genes: KLMA_50467

1677. ATP:riboflavin 5'-phosphotransferase (r_0937)
   ATP + riboflavin → H+ + ADP + FMN  (cytoplasm)
   Genes: KLMA_30523

1678. ATP:FMN adenylyltransferase (r_0934)
   H+ + ATP + FMN → diphosphate + FAD  (cytoplasm)
   Genes: KLMA_70404

1679. riboflavin-5-phosphate phosphohydrolase (acid optimum) (r_0936_1)
   H2O + FMN → phosphate + riboflavin  (cytoplasm)
   Genes: KLMA_40003

1680. riboflavin-5-phosphate phosphohydrolase (acid optimum) (r_0936_2)
   H2O + FMN → phosphate + riboflavin  (cytoplasm)
   Genes: KLMA_80301

1681. Formate:tetrahydrofolate ligase (ADP-forming) (r_1008_1)
   ATP + formate + THF → 2 H+ + ADP + phosphate + 10-formyl-THF  (cytoplasm)
   Genes: KLMA_60087

1682. 10-Formyltetrahydrofolate:5'-phosphoribosylglycinamide formyltransferase (r_0508_2)
   H+ + 5-phospho-ribosyl-glycineamide + 10-formyl-THF → THF + 5-phosphoribosyl-N-formylglycineamide  (cytoplasm)
   Genes: KLMA_30650

1683. S-aminomethyldihydrolipoylprotein:(6S)-tetrahydrofolate aminomethyltransferase (ammonia-forming) (r_0637)
   THF + S(8)-aminomethyldihydrolipoylprotein → H+ + ammonium + 5,10-methylenetetrahydrofolate + dihydrolipoylprotein  (cytoplasm)
   Genes: KLMA_50231

1684. dihydrolipoylprotein:NAD+ oxidoreductase (r_0607)
   NAD + dihydrolipoylprotein → H+ + NADH + lipoylprotein  (cytoplasm)
   Genes: KLMA_60420

1685. glycine:lipoylprotein oxidoreductase (decarboxylating and acceptor-aminomethylating) (r_0636)
   L-glycine + lipoylprotein → carbon dioxide + S(8)-aminomethyldihydrolipoylprotein  (cytoplasm)
   Genes: KLMA_50333

1686. Formate:tetrahydrofolate ligase (ADP-forming) (r_1008_2)
   ATP + formate + THF → 2 H+ + ADP + phosphate + 10-formyl-THF  (cytoplasm)
   Genes: KLMA_70359

1687. 5,10-Methenyltetrahydrofolate 5-hydrolase (decyclizing) (r_1013_1_rvs)
   H+ + 10-formyl-THF → H2O + 5,10-methenyl-THF  (cytoplasm)
   Genes: KLMA_60087

1688. 5,10-Methenyltetrahydrofolate 5-hydrolase (decyclizing) (r_1013_1_fwd)
   H2O + 5,10-methenyl-THF → H+ + 10-formyl-THF  (cytoplasm)
   Genes: KLMA_60087

1689. 5,10-Methenyltetrahydrofolate 5-hydrolase (decyclizing) (r_1013_2_rvs)
   H+ + 10-formyl-THF → H2O + 5,10-methenyl-THF  (cytoplasm)
   Genes: KLMA_70359

1690. 5,10-Methenyltetrahydrofolate 5-hydrolase (decyclizing) (r_1013_2_fwd)
   H2O + 5,10-methenyl-THF → H+ + 10-formyl-THF  (cytoplasm)
   Genes: KLMA_70359

1691. 5-phospho-ribosyl-glycineamide[c]+5,10-methenyl-THF[c]+H2O[c] => 5-phosphoribosyl-N-formylglycineamide[c]+H+[c]+THF[c] (r_1019)
   H2O + 5-phospho-ribosyl-glycineamide + 5,10-methenyl-THF → THF + 5-phosphoribosyl-N-formylglycineamide  (cytoplasm)
   Genes: KLMA_30650

1692. D-glyceraldehyde 3-phosphate[c]+D-ribulose 5-phosphate[c]+L-glutamine[c]=>3 H2O[c]+L-glutamate[c]+phosphate[c]+pyridoxal 5-phosphate[c] (r_0950)
   D-glyceraldehyde 3-phosphate + D-ribulose 5-phosphate + L-glutamine → H+ + 3 H2O + phosphate + L-glutamate + pyridoxal 5-phosphate  (cytoplasm)
   Genes: KLMA_30726

1693. S-(hydroxymethyl)glutathione dehydrogenase (r_0167_1_rvs)
   NADH + S-formylglutathione → NAD + S-(hydroxymethyl)glutathione  (cytoplasm)
   Genes: KLMA_50315

1694. S-(hydroxymethyl)glutathione dehydrogenase (r_0167_1_fwd)
   NAD + S-(hydroxymethyl)glutathione → NADH + S-formylglutathione  (cytoplasm)
   Genes: KLMA_50315

1695. S-(hydroxymethyl)glutathione dehydrogenase (r_0167_2_rvs)
   NADH + S-formylglutathione → NAD + S-(hydroxymethyl)glutathione  (cytoplasm)
   Genes: KLMA_40624

1696. S-(hydroxymethyl)glutathione dehydrogenase (r_0167_2_fwd)
   NAD + S-(hydroxymethyl)glutathione → NADH + S-formylglutathione  (cytoplasm)
   Genes: KLMA_40624

1697. S-(hydroxymethyl)glutathione:NADP+ oxidoreductase (r_1205_2)
   NADP(+) + S-(hydroxymethyl)glutathione → NADPH + S-formylglutathione  (cytoplasm)
   Genes: KLMA_40624

1698. squalene synthase (r_1213_rvs)
   2 diphosphate + NADP(+) + squalene → H+ + NADPH + 2 farnesyl diphosphate  (cytoplasm)
   Genes: KLMA_20722

1699. Farnesyl-diphosphate:farnesyl-diphosphate farnesyltransferase (r_0313)
   2 farnesyl diphosphate → diphosphate + presqualene diphosphate  (cytoplasm)
   Genes: KLMA_20722

1700. Presqualene diphosphate:farnesyl-diphosphate farnesyltransferase (r_0315)
   H+ + NADPH + presqualene diphosphate → diphosphate + NADP(+) + squalene  (cytoplasm)
   Genes: KLMA_20722

1701. Squalene,hydrogen-donor:oxygen oxidoreductase (2,3-epoxidizing) (r_0316)
   H+ + NADPH + oxygen + squalene → H2O + NADP(+) + (S)-2,3-epoxysqualene  (cytoplasm)
   Genes: KLMA_30204

1702. (S)-2,3-Epoxysqualene mutase (cyclizing, lanosterol-forming) (r_0317)
   (S)-2,3-epoxysqualene → lanosterol  (cytoplasm)
   Genes: KLMA_30341

1703. Lanosterol,NADPH:oxygen oxidoreductase (14-methyl cleaving) (r_0320)
   2 H+ + 3 NADPH + 3 oxygen + lanosterol → 4 H2O + 3 NADP(+) + formate + 4,4-dimethyl-5alpha-cholesta-8,14,24-trien-3beta-ol  (cytoplasm)
   Genes: KLMA_20551

1704. 4,4-dimethyl-5a-cholesta-8,24-dien-3b-ol:NADP+ D14-oxidoreductase (r_0319)
   H+ + NADPH + 4,4-dimethyl-5alpha-cholesta-8,14,24-trien-3beta-ol → NADP(+) + 14-demethyllanosterol  (cytoplasm)
   Genes: KLMA_80276

1705. 14-demethyllanosterol[c]+3 H+[c]+3 NADPH[c]+3 oxygen[c]=>4alpha-methylzymosterol-4-carboxylate[c]+4 H2O[c]+3 NADP(+)[c] (r_0327)
   3 H+ + 3 NADPH + 3 oxygen + 14-demethyllanosterol → 4 H2O + 3 NADP(+) + 4alpha-methylzymosterol-4-carboxylate  (cytoplasm)
   Genes: KLMA_50284

1706. protoheme IX farnesyltransferase (r_1025)
   2 H+ + H2O + farnesyl diphosphate + ferroheme b → diphosphate + heme o  (cytoplasm)
   Genes: KLMA_30468

1707. heme o[c]<=>heme a[c] (r_1022_fwd)
   H2O + heme o → 4 H+ + heme a  (cytoplasm)
   Genes: KLMA_20033

1708. heme o[c]<=>heme a[c] (r_1022_rvs)
   4 H+ + heme a → H2O + heme o  (cytoplasm)
   Genes: KLMA_20033

1709. (2E,6E)-farnesyl-diphosphate:isopentenyl-diphosphate farnesyltranstransferase (adding 3 isopentenyl units) (r_1052)
   3 H+ + farnesyl diphosphate + 3 isopentenyl diphosphate → 3 diphosphate + hexaprenyl diphosphate  (cytoplasm)
   Genes: KLMA_60114

1710. trans,trans-Farnesyl-diphosphate:isopentenyl-diphosphate farnesyltranstransferase (r_1058)
   farnesyl diphosphate + isopentenyl diphosphate → diphosphate + geranylgeranyl diphosphate  (cytoplasm)
   Genes: KLMA_10752

1711. geranylgeranyl-diphosphate:isopentenyl-diphosphate transferase (adding 2 isopentenyl units) (r_1053)
   3 H+ + 2 isopentenyl diphosphate + geranylgeranyl diphosphate → 2 diphosphate + hexaprenyl diphosphate  (cytoplasm)
   Genes: KLMA_60114

1712. (2E,6E)-farnesyl-diphosphate:isopentenyl-diphosphate cistransferase (adding 8 isopentenyl units) (r_1062_fwd)
   farnesyl diphosphate + 8 isopentenyl diphosphate → 8 diphosphate + di-trans,poly-cis-Undecaprenyl diphosphate  (cytoplasm)
   Genes: KLMA_60506

1713. (2E,6E)-farnesyl-diphosphate:isopentenyl-diphosphate cistransferase (adding 8 isopentenyl units) (r_1062_rvs)
   8 diphosphate + di-trans,poly-cis-Undecaprenyl diphosphate → farnesyl diphosphate + 8 isopentenyl diphosphate  (cytoplasm)
   Genes: KLMA_60506

1714. squalene synthase (r_1213_fwd)
   H+ + NADPH + 2 farnesyl diphosphate → 2 diphosphate + NADP(+) + squalene  (cytoplasm)
   Genes: KLMA_20722

1715. dehydrodolichyl diphosphate synthase (r_1957)
   farnesyl diphosphate + 13 isopentenyl diphosphate → 13 diphosphate + Dehydrodolichol diphosphate  (cytoplasm)

1716. polyprenyl diphosphate phosphatase (r_1958)
   Dehydrodolichol diphosphate → diphosphate + di-trans-poly-cis-polyprenol  (cytoplasm)

1717. polyprenol reductase (r_1959)
   NADPH + di-trans-poly-cis-polyprenol → NADP(+) + dolichol  (cytoplasm)

1718. CTP:dolichol O-phosphotransferase (r_0871)
   CTP + dolichol → H+ + CDP + dolichyl phosphate  (cytoplasm)
   Genes: KLMA_60419

1719. CDP phosphohydrolase (r_0527)
   H2O + CDP → H+ + phosphate + CMP  (cytoplasm)
   Genes: KLMA_50381

1720. 2'-Deoxycytidine diphosphate:oxidized-thioredoxin 2'-oxidoreductase (r_0563_1)
   TRX1 + CDP → H2O + TRX1 disulphide + dCDP  (cytoplasm)
   Genes: KLMA_50048

1721. ATP:dCMP phosphotransferase (r_0552_rvs)
   ADP + dCDP → ATP + dCMP  (cytoplasm)
   Genes: KLMA_40365

1722. dCMP aminohydrolase (r_0550)
   H+ + H2O + dCMP → ammonium + dUMP  (cytoplasm)
   Genes: KLMA_20752

1723. ATP:dUMP phosphotransferase (r_0572)
   ATP + dUMP → ADP + dUDP  (cytoplasm)
   Genes: KLMA_50226

1724. 2'-Deoxyuridine 5'-monophosphate phosphohydrolase (r_0575_1)
   H2O + dUMP → phosphate + 2'-deoxyuridine  (cytoplasm)
   Genes: KLMA_30643

1725. deoxyuridine:orthophosphate 2-deoxy-D-ribosyltransferase; (r_0581)
   phosphate + 2'-deoxyuridine → 2-deoxy-D-ribose 1-phosphate + uracil  (cytoplasm)
   Genes: KLMA_70249

1726. uracil hydro-lyase (adding D-ribose 5-phosphate;pseudouridine-5'-phosphate-forming) (r_0583_rvs)
   D-ribose 5-phosphate + uracil → H2O + pseudouridine 5-phosphate  (cytoplasm)
   Genes: KLMA_70448

1727. uracil hydro-lyase (adding D-ribose 5-phosphate;pseudouridine-5'-phosphate-forming) (r_0583_fwd)
   H2O + pseudouridine 5-phosphate → D-ribose 5-phosphate + uracil  (cytoplasm)
   Genes: KLMA_70448

1728. ATP:D-ribose 5-phosphotransferase (r_0058_rvs)
   H+ + ADP + D-ribose 5-phosphate → ATP + D-ribose  (cytoplasm)
   Genes: KLMA_10157

1729. D-ribose-5-phosphate aldose-ketose-isomerase (r_0059_fwd)
   D-ribose 5-phosphate → D-ribulose 5-phosphate  (cytoplasm)
   Genes: KLMA_80221

1730. D-Ribose 1,5-phosphomutase (r_0060_1_rvs)
   D-ribose 5-phosphate → alpha-D-ribose 1-phosphate  (cytoplasm)
   Genes: KLMA_30099

1731. D-Ribose 1,5-phosphomutase (r_0060_2_rvs)
   D-ribose 5-phosphate → alpha-D-ribose 1-phosphate  (cytoplasm)
   Genes: KLMA_80051

1732. 2'-Deoxyuridine 5'-monophosphate phosphohydrolase (r_0575_2)
   H2O + dUMP → phosphate + 2'-deoxyuridine  (cytoplasm)
   Genes: KLMA_30679

1733. 2'-Deoxycytidine 5'-monophosphate phosphohydrolase (r_0551_1)
   H2O + dCMP → phosphate + deoxycytidine  (cytoplasm)
   Genes: KLMA_30643

1734. ATP:deoxycitidine 5'-phosphotransferase (r_0553)
   ATP + deoxycytidine → H+ + ADP + dCMP  (cytoplasm)
   Genes: KLMA_60464

1735. 2'-Deoxycytidine 5'-monophosphate phosphohydrolase (r_0551_2)
   H2O + dCMP → phosphate + deoxycytidine  (cytoplasm)
   Genes: KLMA_30679

1736. Deoxycytidine aminohydrolase (r_0582)
   H+ + H2O + deoxycytidine → ammonium + 2'-deoxyuridine  (cytoplasm)
   Genes: KLMA_50565

1737. ATP:dCMP phosphotransferase (r_0552_fwd)
   ATP + dCMP → ADP + dCDP  (cytoplasm)
   Genes: KLMA_40365

1738. ATP:dCDP phosphotransferase (r_0576_fwd)
   H+ + ATP + dCDP → ADP + dCTP  (cytoplasm)
   Genes: KLMA_10663

1739. ATP:dCDP phosphotransferase (r_0576_rvs)
   ADP + dCTP → H+ + ATP + dCDP  (cytoplasm)
   Genes: KLMA_10663

1740. dCTP:uridine 5'-phosphotransferase (r_0577_1)
   uridine + dCTP → 2 H+ + UMP + dCDP  (cytoplasm)
   Genes: KLMA_50229

1741. dCTP:uridine 5'-phosphotransferase (r_0577_2)
   uridine + dCTP → 2 H+ + UMP + dCDP  (cytoplasm)
   Genes: KLMA_60464

1742. dCTP:cytidine 5'-phosphotransferase (r_0579_1)
   cytidine + dCTP → 2 H+ + CMP + dCDP  (cytoplasm)
   Genes: KLMA_50229

1743. dCTP:cytidine 5'-phosphotransferase (r_0579_2)
   cytidine + dCTP → 2 H+ + CMP + dCDP  (cytoplasm)
   Genes: KLMA_60464

1744. NADPH:oxidized-thioredoxin oxidoreductase (r_0559_2)
   H+ + NADPH + TRX1 disulphide → NADP(+) + TRX1  (cytoplasm)
   Genes: KLMA_10682

1745. 2'-Deoxyguanosine 5'-triphosphate:oxydized-thioredoxin 2'-oxidoreductase (r_0490)
   GTP + TRX1 → H2O + TRX1 disulphide + dGTP  (cytoplasm)
   Genes: KLMA_60077

1746. 2'-Deoxyguanosine 5'-triphosphate diphosphohydrolase (r_0485_1)
   H2O + dGTP → 2 H+ + diphosphate + dGMP  (cytoplasm)
   Genes: KLMA_30281

1747. 2'-Deoxyguanosine 5'-monophosphate phosphohydrolase (r_0487_1)
   H2O + dGMP → phosphate + 2'-deoxyguanosine  (cytoplasm)
   Genes: KLMA_30643

1748. Deoxyguanosine:orthophosphate ribosyltransferase (r_0488)
   phosphate + 2'-deoxyguanosine → guanine + 2-deoxy-D-ribose 1-phosphate  (cytoplasm)
   Genes: KLMA_70249

1749. 2'-Deoxyguanosine 5'-monophosphate phosphohydrolase (r_0487_2)
   H2O + dGMP → phosphate + 2'-deoxyguanosine  (cytoplasm)
   Genes: KLMA_30679

1750. 2'-Deoxyguanosine 5'-triphosphate diphosphohydrolase (r_0485_2)
   H2O + dGTP → 2 H+ + diphosphate + dGMP  (cytoplasm)
   Genes: KLMA_30042

1751. 2'-Deoxyguanosine 5'-triphosphate diphosphohydrolase (r_0485_3)
   H2O + dGTP → 2 H+ + diphosphate + dGMP  (cytoplasm)
   Genes: KLMA_50381

1752. dGTP:uridine 5'-phosphotransferase (r_0557_1)
   dGTP + uridine → 2 H+ + dGDP + UMP  (cytoplasm)
   Genes: KLMA_50229

1753. dGTP:pyruvate 2-O-phosphotransferase (r_0442)
   2 H+ + phosphoenolpyruvate + dGDP → pyruvate + dGTP  (cytoplasm)
   Genes: KLMA_60219

1754. dGTP:uridine 5'-phosphotransferase (r_0557_2)
   dGTP + uridine → 2 H+ + dGDP + UMP  (cytoplasm)
   Genes: KLMA_60464

1755. dGTP:cytidine 5'-phosphotransferase (r_0564_1)
   dGTP + cytidine → 2 H+ + CMP + dGDP  (cytoplasm)
   Genes: KLMA_50229

1756. dGTP:cytidine 5'-phosphotransferase (r_0564_2)
   dGTP + cytidine → 2 H+ + CMP + dGDP  (cytoplasm)
   Genes: KLMA_60464

1757. D-alanine:oxygen oxidoreductase (deaminating) (r_1166_1_rvs)
   pyruvate + hydrogen peroxide + ammonium → H2O + oxygen + D-alanine  (cytoplasm)
   Genes: KLMA_10437

1758. D-alanine:oxygen oxidoreductase (deaminating) (r_1166_1_fwd)
   H2O + oxygen + D-alanine → pyruvate + hydrogen peroxide + ammonium  (cytoplasm)
   Genes: KLMA_10437

1759. D-alanine:oxygen oxidoreductase (deaminating) (r_1166_2_rvs)
   pyruvate + hydrogen peroxide + ammonium → H2O + oxygen + D-alanine  (cytoplasm)
   Genes: KLMA_20774

1760. D-alanine:oxygen oxidoreductase (deaminating) (r_1166_2_fwd)
   H2O + oxygen + D-alanine → pyruvate + hydrogen peroxide + ammonium  (cytoplasm)
   Genes: KLMA_20774

1761. D-alanine:oxygen oxidoreductase (deaminating) (r_1166_3_rvs)
   pyruvate + hydrogen peroxide + ammonium → H2O + oxygen + D-alanine  (cytoplasm)
   Genes: KLMA_30640

1762. D-alanine:oxygen oxidoreductase (deaminating) (r_1166_3_fwd)
   H2O + oxygen + D-alanine → pyruvate + hydrogen peroxide + ammonium  (cytoplasm)
   Genes: KLMA_30640

1763. pyruvate carboxy-lyase (acetaldehyde-forming) (r_1202)
   H+ + pyruvate → carbon dioxide + acetaldehyde  (cytoplasm)
   Genes: KLMA_60075

1764. Ethanol:NADP+ oxidoreductase (r_0011_5)
   H+ + acetaldehyde + NADPH → NADP(+) + ethanol  (cytoplasm)
   Genes: KLMA_80339

1765. Ethanol:NADP+ oxidoreductase (r_0011_6)
   H+ + acetaldehyde + NADPH → NADP(+) + ethanol  (cytoplasm)
   Genes: KLMA_60425

1766. ethanol:NAD+ oxidoreductase (r_0013_1)
   H+ + acetaldehyde + NADH → NAD + ethanol  (cytoplasm)
   Genes: KLMA_40102

1767. ethanol:NAD+ oxidoreductase (r_0013_2)
   H+ + acetaldehyde + NADH → NAD + ethanol  (cytoplasm)
   Genes: KLMA_40220

1768. ethanol:NAD+ oxidoreductase (r_0013_3)
   H+ + acetaldehyde + NADH → NAD + ethanol  (cytoplasm)
   Genes: KLMA_80306

1769. ethanol:NAD+ oxidoreductase (r_0013_4)
   H+ + acetaldehyde + NADH → NAD + ethanol  (cytoplasm)
   Genes: KLMA_20158

1770. ethanol:NAD+ oxidoreductase (r_0013_5)
   H+ + acetaldehyde + NADH → NAD + ethanol  (cytoplasm)
   Genes: KLMA_20005

1771. ethanol:NAD+ oxidoreductase (r_0013_6)
   H+ + acetaldehyde + NADH → NAD + ethanol  (cytoplasm)
   Genes: KLMA_50315

1772. ethanol:NAD+ oxidoreductase (r_0013_7)
   H+ + acetaldehyde + NADH → NAD + ethanol  (cytoplasm)
   Genes: KLMA_40624

1773. L-threonine acetaldehyde-lyase (glycine-forming) (r_0614_2_rvs)
   acetaldehyde + L-glycine → L-threonine  (cytoplasm)
   Genes: KLMA_30275

1774. L-threonine ammonia-lyase (2-oxobutanoate-forming) (r_0618)
   L-threonine → ammonium + 2-oxobutanoate  (cytoplasm)
   Genes: KLMA_50297

1775. L-Threonine:tRNA(Thr) ligase (AMP-forming) (r_1111_1)
   ATP + L-threonine + tRNA(Thr), cytoplasmic → AMP + diphosphate + Thr-tRNA(Thr)  (cytoplasm)
   Genes: KLMA_10626

1776. r_KLMA_10036_peptide_translation
   731 ATP + 1462 H2O + 731 GTP + 18 Val-tRNA(Val) + 27 Ile-tRNA(Ile) + 34 Leu-tRNA(Leu) + 3 Trp-tRNA(Trp) + 12 Met-tRNA(Met) + 3 Cys-tRNA(Cys) + 13 His-tRNA(His) + 18 Tyr-tRNA(Tyr) + 19 Ala-tRNA(Ala) + 20 Asn-tRNA(Asn) + 14 Gln-tRNA(Gln) + 31 Gly-tRNA(Gly) + 19 Lys-tRNA(Lys) + 18 Phe-tRNA(Phe) + 9 Pro-tRNA(Pro) + 36 Ser-tRNA(Ser) + 24 Thr-tRNA(Thr) + 21 Asp-tRNA(Asp) + 9 s_0428 + 17 s_0748 → 1462 H+ + 731 ADP + 1462 phosphate + 731 GDP + 18 tRNA(Val), cytoplasmic + 27 tRNA(Ile), cytoplasmic + 34 tRNA(Leu), cytoplasmic + 3 tRNA(Trp), cytoplasmic + 12 tRNA(Met), cytoplasmic + 3 tRNA(Cys), cytoplasmic + 13 tRNA(His), cytoplasmic + 18 tRNA(Tyr), cytoplasmic + 19 tRNA(Ala), cytoplasmic + 20 tRNA(Asn), cytoplasmic + 14 tRNA(Gln), cytoplasmic + 31 tRNA(Gly), cytoplasmic + 19 tRNA(Lys), cytoplasmic + 18 tRNA(Phe), cytoplasmic + 9 tRNA(Pro), cytoplasmic + 36 tRNA(Ser), cytoplasmic + 24 tRNA(Thr), cytoplasmic + 21 tRNA(Asp), cytoplasmic + KLMA 10036 peptide + 9 s_1583 + 17 s_1591  (cytoplasm)

1777. KLMA_10036 folding into c (KLMA_10036_folding_c)
   KLMA 10036 peptide → KLMA 10036 folding  (cytoplasm)

1778. r_0974_complex_formation
   KLMA 10036 folding → r 0974 complex  (cytoplasm)

1779. KLMA_10036 Misfolding (KLMA_10036_misfold_c)
   KLMA 10036 folding → KLMA 10036 misfolding  (cytoplasm)

1780. KLMA_10036 Misfolding (KLMA_10036_degradation_misfolding_c)
   KLMA 10036 misfolding → KLMA 10036 subunit  (cytoplasm)

1781. r_KLMA_10036_subunit_degradation
   473 ATP + 473 H2O + KLMA 10036 subunit → 473 H+ + 473 ADP + 473 phosphate + 31 L-glycine + 36 L-serine + 17 L-glutamate + 14 L-glutamine + 21 L-aspartate + 19 L-alanine + 20 L-asparagine + 9 L-arginine + 24 L-threonine + 3 L-cysteine + 3 L-tryptophan + 12 L-methionine + 34 L-leucine + 18 L-valine + 27 L-isoleucine + 19 L-lysine + 9 L-proline + 13 L-histidine + 18 L-phenylalanine + 18 L-tyrosine  (cytoplasm)

1782. L-arogenate:2-oxoglutarate aminotransferase (r_0823_1_rvs)
   H+ + L-aspartate + prephenate → oxaloacetate + L-arogenate  (cytoplasm)
   Genes: KLMA_20153

1783. propanoyl-CoA:oxaloacetate C-propanoyltransferase (thioester-hydrolysing, 1-carboxyethyl-forming); (r_0138_1_rvs)
   oxaloacetate + H2O + propionyl-CoA → H+ + coenzyme A + 2-methylcitrate  (cytoplasm)
   Genes: KLMA_20105

1784. propanoyl-CoA:oxaloacetate C-propanoyltransferase (thioester-hydrolysing, 1-carboxyethyl-forming); (r_0138_1_fwd)
   H+ + coenzyme A + 2-methylcitrate → oxaloacetate + H2O + propionyl-CoA  (cytoplasm)
   Genes: KLMA_20105

1785. propanoyl-CoA:oxaloacetate C-propanoyltransferase (thioester-hydrolysing, 1-carboxyethyl-forming); (r_0138_2_rvs)
   oxaloacetate + H2O + propionyl-CoA → H+ + coenzyme A + 2-methylcitrate  (cytoplasm)
   Genes: KLMA_70444

1786. propanoyl-CoA:oxaloacetate C-propanoyltransferase (thioester-hydrolysing, 1-carboxyethyl-forming); (r_0138_2_fwd)
   H+ + coenzyme A + 2-methylcitrate → oxaloacetate + H2O + propionyl-CoA  (cytoplasm)
   Genes: KLMA_70444

1787. L-arogenate:2-oxoglutarate aminotransferase (r_0823_1_fwd)
   oxaloacetate + L-arogenate → H+ + L-aspartate + prephenate  (cytoplasm)
   Genes: KLMA_20153

1788. L-arogenate:2-oxoglutarate aminotransferase (r_0823_2_rvs)
   H+ + L-aspartate + prephenate → oxaloacetate + L-arogenate  (cytoplasm)
   Genes: KLMA_40083

1789. L-arogenate:2-oxoglutarate aminotransferase (r_0823_2_fwd)
   oxaloacetate + L-arogenate → H+ + L-aspartate + prephenate  (cytoplasm)
   Genes: KLMA_40083

1790. L-aspartate 1-carboxy-lyase (beta-alanine-forming) (r_0837)
   H+ + L-aspartate → carbon dioxide + beta-alanine  (cytoplasm)
   Genes: KLMA_30556

1791. beta-Alanyl-N(pai)-methyl-L-histidine  hydrolase (r_0761_1_rvs)
   beta-alanine + N(pros)-methyl-L-histidine → H2O + beta-alanyl-N(pi)-methyl-L-histidine  (cytoplasm)
   Genes: KLMA_30695

1792. beta-Alanyl-N(pai)-methyl-L-histidine  hydrolase (r_0761_1_fwd)
   H2O + beta-alanyl-N(pi)-methyl-L-histidine → beta-alanine + N(pros)-methyl-L-histidine  (cytoplasm)
   Genes: KLMA_30695

1793. beta-Alanyl-N(pai)-methyl-L-histidine  hydrolase (r_0761_2_rvs)
   beta-alanine + N(pros)-methyl-L-histidine → H2O + beta-alanyl-N(pi)-methyl-L-histidine  (cytoplasm)
   Genes: KLMA_50084

1794. beta-Alanyl-N(pai)-methyl-L-histidine  hydrolase (r_0761_2_fwd)
   H2O + beta-alanyl-N(pi)-methyl-L-histidine → beta-alanine + N(pros)-methyl-L-histidine  (cytoplasm)
   Genes: KLMA_50084

1795. prephenate hydro-lyase (decarboxylating; phenylpyruvate-forming) (r_0819)
   H+ + prephenate → carbon dioxide + H2O + keto-phenylpyruvate  (cytoplasm)
   Genes: KLMA_70162

1796. L-arogenate hydro-lyase (decarboxylating; L-phenylalanine-forming) (r_0815)
   L-arogenate → carbon dioxide + H2O + L-phenylalanine  (cytoplasm)
   Genes: KLMA_70162

1797. L-Phenylalanine:tRNA(Ala) ligase (AMP-forming) (r_1108_1)
   ATP + L-phenylalanine + tRNA(Phe), cytoplasmic → AMP + diphosphate + Phe-tRNA(Phe)  (cytoplasm)
   Genes: KLMA_20493

1798. r_KLMA_10051_peptide_translation
   965 ATP + 1930 H2O + 965 GTP + 28 Val-tRNA(Val) + 34 Ile-tRNA(Ile) + 47 Leu-tRNA(Leu) + 4 Trp-tRNA(Trp) + 11 Met-tRNA(Met) + 9 Cys-tRNA(Cys) + 14 His-tRNA(His) + 15 Tyr-tRNA(Tyr) + 29 Ala-tRNA(Ala) + 18 Asn-tRNA(Asn) + 18 Gln-tRNA(Gln) + 32 Gly-tRNA(Gly) + 38 Lys-tRNA(Lys) + 19 Phe-tRNA(Phe) + 17 Pro-tRNA(Pro) + 32 Ser-tRNA(Ser) + 35 Thr-tRNA(Thr) + 34 Asp-tRNA(Asp) + 16 s_0428 + 32 s_0748 → 1930 H+ + 965 ADP + 1930 phosphate + 965 GDP + 28 tRNA(Val), cytoplasmic + 34 tRNA(Ile), cytoplasmic + 47 tRNA(Leu), cytoplasmic + 4 tRNA(Trp), cytoplasmic + 11 tRNA(Met), cytoplasmic + 9 tRNA(Cys), cytoplasmic + 14 tRNA(His), cytoplasmic + 15 tRNA(Tyr), cytoplasmic + 29 tRNA(Ala), cytoplasmic + 18 tRNA(Asn), cytoplasmic + 18 tRNA(Gln), cytoplasmic + 32 tRNA(Gly), cytoplasmic + 38 tRNA(Lys), cytoplasmic + 19 tRNA(Phe), cytoplasmic + 17 tRNA(Pro), cytoplasmic + 32 tRNA(Ser), cytoplasmic + 35 tRNA(Thr), cytoplasmic + 34 tRNA(Asp), cytoplasmic + KLMA 10051 peptide + 16 s_1583 + 32 s_1591  (cytoplasm)

1799. KLMA_10051 folding into c (KLMA_10051_folding_c)
   KLMA 10051 peptide → KLMA 10051 folding  (cytoplasm)

1800. r_0025_complex_formation
   KLMA 10051 folding → r 0025 complex  (cytoplasm)

1801. r_1070_complex_formation
   KLMA 10051 folding → r 1070 complex  (cytoplasm)

1802. KLMA_10051 Misfolding (KLMA_10051_misfold_c)
   KLMA 10051 folding → KLMA 10051 misfolding  (cytoplasm)

1803. KLMA_10051 Misfolding (KLMA_10051_degradation_misfolding_c)
   KLMA 10051 misfolding → KLMA 10051 subunit  (cytoplasm)

1804. r_KLMA_10051_subunit_degradation
   625 ATP + 625 H2O + KLMA 10051 subunit → 625 H+ + 625 ADP + 625 phosphate + 32 L-glycine + 32 L-serine + 32 L-glutamate + 18 L-glutamine + 34 L-aspartate + 29 L-alanine + 18 L-asparagine + 16 L-arginine + 35 L-threonine + 9 L-cysteine + 4 L-tryptophan + 11 L-methionine + 47 L-leucine + 28 L-valine + 34 L-isoleucine + 38 L-lysine + 17 L-proline + 14 L-histidine + 19 L-phenylalanine + 15 L-tyrosine  (cytoplasm)

1805. hydrogen-carbonate:L-glutamine amido-ligase (ADP-forming, carbamate-phosphorylating) (r_0533_2)
   2 ATP + H2O + bicarbonate + L-glutamine → 2 H+ + 2 ADP + phosphate + L-glutamate + carbamoyl phosphate  (cytoplasm)
   Genes: KLMA_60037

1806. 2 ATP[c]+bicarbonate[c]+ammonium[c]<=> 2 ADP[c]+carbamoyl phosphate[c]+phosphate[c] (r_1124_1_rvs)
   2 H+ + 2 ADP + phosphate + carbamoyl phosphate → 2 ATP + bicarbonate + ammonium  (cytoplasm)
   Genes: KLMA_60286

1807. Acetyl-CoA:carbon-dioxide ligase (ADP-forming) (r_1069)
   ATP + acetyl-CoA + bicarbonate → H+ + ADP + phosphate + malonyl-CoA  (cytoplasm)
   Genes: KLMA_60469

1808. 2 ATP[c]+bicarbonate[c]+ammonium[c]<=> 2 ADP[c]+carbamoyl phosphate[c]+phosphate[c] (r_1124_1_fwd)
   2 ATP + bicarbonate + ammonium → 2 H+ + 2 ADP + phosphate + carbamoyl phosphate  (cytoplasm)
   Genes: KLMA_60286

1809. 2 ATP[c]+bicarbonate[c]+ammonium[c]<=> 2 ADP[c]+carbamoyl phosphate[c]+phosphate[c] (r_1124_2_rvs)
   2 H+ + 2 ADP + phosphate + carbamoyl phosphate → 2 ATP + bicarbonate + ammonium  (cytoplasm)
   Genes: KLMA_80178

1810. 2 ATP[c]+bicarbonate[c]+ammonium[c]<=> 2 ADP[c]+carbamoyl phosphate[c]+phosphate[c] (r_1124_2_fwd)
   2 ATP + bicarbonate + ammonium → 2 H+ + 2 ADP + phosphate + carbamoyl phosphate  (cytoplasm)
   Genes: KLMA_80178

1811. 2 ATP[c]+bicarbonate[c]+ammonium[c]<=> 2 ADP[c]+carbamoyl phosphate[c]+phosphate[c] (r_1124_3_rvs)
   2 H+ + 2 ADP + phosphate + carbamoyl phosphate → 2 ATP + bicarbonate + ammonium  (cytoplasm)
   Genes: KLMA_60037

1812. 2 ATP[c]+bicarbonate[c]+ammonium[c]<=> 2 ADP[c]+carbamoyl phosphate[c]+phosphate[c] (r_1124_3_fwd)
   2 ATP + bicarbonate + ammonium → 2 H+ + 2 ADP + phosphate + carbamoyl phosphate  (cytoplasm)
   Genes: KLMA_60037

1813. bicarbonate[c]+H+[c]<=>carbon dioxide[c]+H2O[c] (r_1158_fwd)
   H+ + bicarbonate → carbon dioxide + H2O  (cytoplasm)
   Genes: KLMA_80142

1814. threonylcarbamoyladenylate synthase (r_1940)
   ATP + bicarbonate + L-threonine → diphosphate + H2O + TC-AMP  (cytoplasm)

1815. L-Glutamine amidohydrolase (r_0589_1)
   H2O + L-glutamine → ammonium + L-glutamate  (cytoplasm)
   Genes: KLMA_70281

1816. L-Glutamine amidohydrolase (r_0589_2)
   H2O + L-glutamine → ammonium + L-glutamate  (cytoplasm)
   Genes: KLMA_60286

1817. L-Glutamine amidohydrolase (r_0589_3)
   H2O + L-glutamine → ammonium + L-glutamate  (cytoplasm)
   Genes: KLMA_80178

1818. L-Glutamine amidohydrolase (r_0589_4)
   H2O + L-glutamine → ammonium + L-glutamate  (cytoplasm)
   Genes: KLMA_20665

1819. L-Glutamine amidohydrolase (r_0589_5)
   H2O + L-glutamine → ammonium + L-glutamate  (cytoplasm)
   Genes: KLMA_60037

1820. Chorismate pyruvate-lyase (amino-accepting) (r_0817)
   L-glutamine + chorismate → H+ + pyruvate + L-glutamate + anthranilate  (cytoplasm)
   Genes: KLMA_80344 and KLMA_30029

1821. chorismate:L-glutamine aminotransferase (r_0990)
   L-glutamine + chorismate → H+ + L-glutamate + 4-amino-4-deoxychorismate  (cytoplasm)
   Genes: KLMA_70193

1822. 4-amino-4-deoxychorismate pyruvate-lyase (r_1000)
   4-amino-4-deoxychorismate → pyruvate + 4-aminobenzoate  (cytoplasm)
   Genes: KLMA_10481

1823. 2-amino-4-hydroxy-6-hydroxymethyl-7,8-dihydropteridine:4-aminobenzoate 2-amino-4-hydroxydihydropteridine-6-methenyltransferase (r_0992)
   2-amino-6-(hydroxymethyl)-7,8-dihydropteridin-4-ol + 4-aminobenzoate → H2O + 7,8-dihydropteroate  (cytoplasm)
   Genes: KLMA_10126

1824. 2-amino-4-hydroxy-6-hydroxymethyl-7,8-dihydropteridine-diphosphate:4-aminobenzoate 2-amino-4-hydroxydihydropteridine-6-methenyltransferase (r_0993)
   4-aminobenzoate + (2-amino-4-hydroxy-7,8-dihydropteridin-6-yl)methyl trihydrogen diphosphate → diphosphate + 7,8-dihydropteroate  (cytoplasm)
   Genes: KLMA_10126